Pathway: Metabolic pathways - Desulfomarina profundi (part 1 of 6)
KEGG pathway dbk01100
Organism: Desulfomarina profundi (Prokaryotes > Bacteria > Thermodesulfobacteriota > Desulfomarina)
The steps and any description are KEGG's general ones. This genome's genes are matched to them by orthology.
Only part of this genome's gene assignments is listed here.
Class: Pathway map

Fatty acid biosynthesis, elongation (module M00083, complete in this genome):
(1) Acetyl-[acyl-carrier protein] + Malonyl-[acyl-carrier protein] <=> Acetoacetyl-[acp]. Acetyl-[acyl-carrier protein] + Malonyl-[acyl-carrier protein] <=> Acetoacetyl-[acp] + CO2 + Acyl-carrier protein (R04355, EC 2.3.1.179). Catalysed by 3-oxoacyl-[acyl-carrier-protein] synthase II: fabF-2 (DGMP_11140), fabF_1 (DGMP_14250), DGMP_23260, fabF_2 (DGMP_23650), DGMP_23780.
(2) Acetoacetyl-[acp] <=> (3R)-3-Hydroxybutanoyl-[acyl-carrier protein]. (3R)-3-Hydroxybutanoyl-[acyl-carrier protein] + NADP+ <=> Acetoacetyl-[acp] + NADPH + H+ (R04533, EC 1.1.1.100). Catalysed by 3-oxoacyl-[acyl-carrier protein] reductase: DGMP_11110, fabG_1 (DGMP_14210), DGMP_16030, DGMP_23570, fabG_2 (DGMP_23630).
(3) (3R)-3-Hydroxybutanoyl-[acyl-carrier protein] <=> But-2-enoyl-[acyl-carrier protein]. (3R)-3-Hydroxybutanoyl-[acyl-carrier protein] <=> But-2-enoyl-[acyl-carrier protein] + H2O (R04428, EC 4.2.1.59). Catalysed by 3-hydroxyacyl-[acyl-carrier-protein] dehydratase: fabZ (DGMP_12280), DGMP_14200, DGMP_23280, DGMP_23620.
(4) But-2-enoyl-[acyl-carrier protein] <=> Butyryl-[acp]. Butyryl-[acp] + NAD+ <=> But-2-enoyl-[acyl-carrier protein] + NADH + H+ (R04429, EC 1.3.1.9). Catalysed by enoyl-[acyl-carrier protein] reductase I: fabI (DGMP_33590). Alternatively: Butyryl-[acp] + NADP+ <=> But-2-enoyl-[acyl-carrier protein] + NADPH + H+ (R04430, EC 1.3.1.10). Catalysed by enoyl-[acyl-carrier protein] reductase I: fabI.
(5) Butyryl-[acp] + Malonyl-[acyl-carrier protein] <=> 3-Oxohexanoyl-[acp]. Butyryl-[acp] + Malonyl-[acyl-carrier protein] <=> 3-Oxohexanoyl-[acp] + CO2 + Acyl-carrier protein (R04952, EC 2.3.1.179). Catalysed by 3-oxoacyl-[acyl-carrier-protein] synthase II: fabF-2, fabF_1, DGMP_23260, fabF_2, DGMP_23780.
(6) 3-Oxohexanoyl-[acp] <=> (3R)-3-Hydroxyhexanoyl-[acyl-carrier protein]. (3R)-3-Hydroxyhexanoyl-[acyl-carrier protein] + NADP+ <=> 3-Oxohexanoyl-[acp] + NADPH + H+ (R04953, EC 1.1.1.100). Catalysed by 3-oxoacyl-[acyl-carrier protein] reductase: DGMP_11110, fabG_1, DGMP_16030, DGMP_23570, fabG_2.
(7) (3R)-3-Hydroxyhexanoyl-[acyl-carrier protein] <=> trans-Hex-2-enoyl-[acp]. (3R)-3-Hydroxyhexanoyl-[acyl-carrier protein] <=> trans-Hex-2-enoyl-[acp] + H2O (R04954, EC 4.2.1.59). Catalysed by 3-hydroxyacyl-[acyl-carrier-protein] dehydratase: fabZ, DGMP_14200, DGMP_23280, DGMP_23620.
(8) trans-Hex-2-enoyl-[acp] <=> Hexanoyl-[acp]. Hexanoyl-[acp] + NAD+ <=> trans-Hex-2-enoyl-[acp] + NADH + H+ (R04955, EC 1.3.1.9). Catalysed by enoyl-[acyl-carrier protein] reductase I: fabI. Alternatively: Hexanoyl-[acp] + NADP+ <=> trans-Hex-2-enoyl-[acp] + NADPH + H+ (R04956, EC 1.3.1.10). Catalysed by enoyl-[acyl-carrier protein] reductase I: fabI.
(9) Hexanoyl-[acp] + Malonyl-[acyl-carrier protein] <=> 3-Oxooctanoyl-[acp]. Hexanoyl-[acp] + Malonyl-[acyl-carrier protein] <=> 3-Oxooctanoyl-[acp] + CO2 + Acyl-carrier protein (R04957, EC 2.3.1.179). Catalysed by 3-oxoacyl-[acyl-carrier-protein] synthase II: fabF-2, fabF_1, DGMP_23260, fabF_2, DGMP_23780.
(10) 3-Oxooctanoyl-[acp] <=> (3R)-3-Hydroxyoctanoyl-[acyl-carrier protein]. (3R)-3-Hydroxyoctanoyl-[acyl-carrier protein] + NADP+ <=> 3-Oxooctanoyl-[acp] + NADPH + H+ (R04536, EC 1.1.1.100). Catalysed by 3-oxoacyl-[acyl-carrier protein] reductase: DGMP_11110, fabG_1, DGMP_16030, DGMP_23570, fabG_2.
(11) (3R)-3-Hydroxyoctanoyl-[acyl-carrier protein] <=> trans-Oct-2-enoyl-[acp]. (3R)-3-Hydroxyoctanoyl-[acyl-carrier protein] <=> trans-Oct-2-enoyl-[acp] + H2O (R04537, EC 4.2.1.59). Catalysed by 3-hydroxyacyl-[acyl-carrier-protein] dehydratase: fabZ, DGMP_14200, DGMP_23280, DGMP_23620.
(12) trans-Oct-2-enoyl-[acp] <=> Octanoyl-[acp]. Octanoyl-[acp] + NAD+ <=> trans-Oct-2-enoyl-[acp] + NADH + H+ (R04958, EC 1.3.1.9). Catalysed by enoyl-[acyl-carrier protein] reductase I: fabI. Alternatively: Octanoyl-[acp] + NADP+ <=> trans-Oct-2-enoyl-[acp] + NADPH + H+ (R04959, EC 1.3.1.10). Catalysed by enoyl-[acyl-carrier protein] reductase I: fabI.
(13) Octanoyl-[acp] + Malonyl-[acyl-carrier protein] <=> 3-Oxodecanoyl-[acp]. Octanoyl-[acp] + Malonyl-[acyl-carrier protein] <=> 3-Oxodecanoyl-[acp] + CO2 + Acyl-carrier protein (R04960, EC 2.3.1.179). Catalysed by 3-oxoacyl-[acyl-carrier-protein] synthase II: fabF-2, fabF_1, DGMP_23260, fabF_2, DGMP_23780.
(14) 3-Oxodecanoyl-[acp] <=> (3R)-3-Hydroxydecanoyl-[acyl-carrier protein]. (3R)-3-Hydroxydecanoyl-[acyl-carrier protein] + NADP+ <=> 3-Oxodecanoyl-[acp] + NADPH (R04534, EC 1.1.1.100). Catalysed by 3-oxoacyl-[acyl-carrier protein] reductase: DGMP_11110, fabG_1, DGMP_16030, DGMP_23570, fabG_2.
(15) (3R)-3-Hydroxydecanoyl-[acyl-carrier protein] <=> trans-Dec-2-enoyl-[acp]. (3R)-3-Hydroxydecanoyl-[acyl-carrier protein] <=> trans-Dec-2-enoyl-[acp] + H2O (R04535, EC 4.2.1.59). Catalysed by 3-hydroxyacyl-[acyl-carrier-protein] dehydratase: fabZ, DGMP_14200, DGMP_23280, DGMP_23620.
(16) trans-Dec-2-enoyl-[acp] <=> Decanoyl-[acp]. Decanoyl-[acp] + NAD+ <=> trans-Dec-2-enoyl-[acp] + NADH + H+ (R04961, EC 1.3.1.9). Catalysed by enoyl-[acyl-carrier protein] reductase I: fabI. Alternatively: Decanoyl-[acp] + NADP+ <=> trans-Dec-2-enoyl-[acp] + NADPH + H+ (R04962, EC 1.3.1.10). Catalysed by enoyl-[acyl-carrier protein] reductase I: fabI.
(17) Decanoyl-[acp] + Malonyl-[acyl-carrier protein] <=> 3-Oxododecanoyl-[acp]. Decanoyl-[acp] + Malonyl-[acyl-carrier protein] <=> 3-Oxododecanoyl-[acp] + CO2 + Acyl-carrier protein (R04963, EC 2.3.1.179). Catalysed by 3-oxoacyl-[acyl-carrier-protein] synthase II: fabF-2, fabF_1, DGMP_23260, fabF_2, DGMP_23780.
(18) 3-Oxododecanoyl-[acp] <=> (3R)-3-Hydroxydodecanoyl-[acyl-carrier protein]. (3R)-3-Hydroxydodecanoyl-[acyl-carrier protein] + NADP+ <=> 3-Oxododecanoyl-[acp] + NADPH + H+ (R04964, EC 1.1.1.100). Catalysed by 3-oxoacyl-[acyl-carrier protein] reductase: DGMP_11110, fabG_1, DGMP_16030, DGMP_23570, fabG_2.
(19) (3R)-3-Hydroxydodecanoyl-[acyl-carrier protein] <=> trans-Dodec-2-enoyl-[acp]. (3R)-3-Hydroxydodecanoyl-[acyl-carrier protein] <=> trans-Dodec-2-enoyl-[acp] + H2O (R04965, EC 4.2.1.59). Catalysed by 3-hydroxyacyl-[acyl-carrier-protein] dehydratase: fabZ, DGMP_14200, DGMP_23280, DGMP_23620.
(20) trans-Dodec-2-enoyl-[acp] <=> Dodecanoyl-[acyl-carrier protein]. Dodecanoyl-[acyl-carrier protein] + NAD+ <=> trans-Dodec-2-enoyl-[acp] + NADH + H+ (R04724, EC 1.3.1.9). Catalysed by enoyl-[acyl-carrier protein] reductase I: fabI. Alternatively: Dodecanoyl-[acyl-carrier protein] + NADP+ <=> trans-Dodec-2-enoyl-[acp] + NADPH + H+ (R04725, EC 1.3.1.10). Catalysed by enoyl-[acyl-carrier protein] reductase I: fabI.
(21) Dodecanoyl-[acyl-carrier protein] + Malonyl-[acyl-carrier protein] <=> 3-Oxotetradecanoyl-[acp]. Dodecanoyl-[acyl-carrier protein] + Malonyl-[acyl-carrier protein] <=> 3-Oxotetradecanoyl-[acp] + CO2 + Acyl-carrier protein (R04726, EC 2.3.1.179). Catalysed by 3-oxoacyl-[acyl-carrier-protein] synthase II: fabF-2, fabF_1, DGMP_23260, fabF_2, DGMP_23780.
(22) 3-Oxotetradecanoyl-[acp] <=> (3R)-3-Hydroxytetradecanoyl-[acyl-carrier protein]. (3R)-3-Hydroxytetradecanoyl-[acyl-carrier protein] + NADP+ <=> 3-Oxotetradecanoyl-[acp] + NADPH + H+ (R04566, EC 1.1.1.100). Catalysed by 3-oxoacyl-[acyl-carrier protein] reductase: DGMP_11110, fabG_1, DGMP_16030, DGMP_23570, fabG_2.
(23) (3R)-3-Hydroxytetradecanoyl-[acyl-carrier protein] <=> trans-Tetradec-2-enoyl-[acp]. (3R)-3-Hydroxytetradecanoyl-[acyl-carrier protein] <=> trans-Tetradec-2-enoyl-[acp] + H2O (R04568, EC 4.2.1.59). Catalysed by 3-hydroxyacyl-[acyl-carrier-protein] dehydratase: fabZ, DGMP_14200, DGMP_23280, DGMP_23620.
(24) trans-Tetradec-2-enoyl-[acp] <=> Tetradecanoyl-[acp]. Tetradecanoyl-[acp] + NAD+ <=> trans-Tetradec-2-enoyl-[acp] + NADH + H+ (R04966, EC 1.3.1.9). Catalysed by enoyl-[acyl-carrier protein] reductase I: fabI. Alternatively: Tetradecanoyl-[acp] + NADP+ <=> trans-Tetradec-2-enoyl-[acp] + NADPH + H+ (R04967, EC 1.3.1.10). Catalysed by enoyl-[acyl-carrier protein] reductase I: fabI.
(25) Tetradecanoyl-[acp] + Malonyl-[acyl-carrier protein] <=> 3-Oxohexadecanoyl-[acp]. Tetradecanoyl-[acp] + Malonyl-[acyl-carrier protein] <=> 3-Oxohexadecanoyl-[acp] + CO2 + Acyl-carrier protein (R04968, EC 2.3.1.179). Catalysed by 3-oxoacyl-[acyl-carrier-protein] synthase II: fabF-2, fabF_1, DGMP_23260, fabF_2, DGMP_23780.
(26) 3-Oxohexadecanoyl-[acp] <=> (3R)-3-Hydroxypalmitoyl-[acyl-carrier protein]. (3R)-3-Hydroxypalmitoyl-[acyl-carrier protein] + NADP+ <=> 3-Oxohexadecanoyl-[acp] + NADPH + H+ (R04543, EC 1.1.1.100). Catalysed by 3-oxoacyl-[acyl-carrier protein] reductase: DGMP_11110, fabG_1, DGMP_16030, DGMP_23570, fabG_2.
(27) (3R)-3-Hydroxypalmitoyl-[acyl-carrier protein] <=> trans-Hexadec-2-enoyl-[acp]. (3R)-3-Hydroxypalmitoyl-[acyl-carrier protein] <=> trans-Hexadec-2-enoyl-[acp] + H2O (R04544, EC 4.2.1.59). Catalysed by 3-hydroxyacyl-[acyl-carrier-protein] dehydratase: fabZ, DGMP_14200, DGMP_23280, DGMP_23620.
(28) trans-Hexadec-2-enoyl-[acp] <=> Hexadecanoyl-[acp]. Hexadecanoyl-[acp] + NAD+ <=> trans-Hexadec-2-enoyl-[acp] + NADH + H+ (R04969, EC 1.3.1.9). Catalysed by enoyl-[acyl-carrier protein] reductase I: fabI. Alternatively: Hexadecanoyl-[acp] + NADP+ <=> trans-Hexadec-2-enoyl-[acp] + NADPH + H+ (R04970, EC 1.3.1.10). Catalysed by enoyl-[acyl-carrier protein] reductase I: fabI.

Citrate cycle (TCA cycle, Krebs cycle) (module M00009, complete in this genome):
(1) Acetyl-CoA + Oxaloacetate <=> Citrate. Citrate + CoA <=> Acetyl-CoA + H2O + Oxaloacetate (R00351, EC 2.3.3.1). Catalysed by citrate synthase: gltA_1 (DGMP_03750), gltA_2 (DGMP_36650).
(2) Citrate <=> Isocitrate. Citrate <=> cis-Aconitate + H2O (R01325, EC 4.2.1.3). Catalysed by aconitate hydratase 2 / 2-methylisocitrate dehydratase: acnB (DGMP_39280); aconitate hydratase A / 2-methylisocitrate dehydratase: acoA (DGMP_37990). Then: Isocitrate <=> cis-Aconitate + H2O (R01900, EC 4.2.1.3). Catalysed by aconitate hydratase 2 / 2-methylisocitrate dehydratase: acnB; aconitate hydratase A / 2-methylisocitrate dehydratase: acoA. Alternatively: Citrate <=> Isocitrate (R01324, EC 4.2.1.3). Catalysed by aconitate hydratase 2 / 2-methylisocitrate dehydratase: acnB; aconitate hydratase A / 2-methylisocitrate dehydratase: acoA.
(3) Isocitrate <=> 2-Oxoglutarate. Isocitrate + NADP+ <=> Oxalosuccinate + NADPH + H+ (R01899, EC 1.1.1.42). Catalysed by isocitrate dehydrogenase: DGMP_01760. Then: Oxalosuccinate <=> 2-Oxoglutarate + CO2 (R00268, EC 1.1.1.42). Catalysed by isocitrate dehydrogenase: DGMP_01760. Alternatively: Isocitrate + NADP+ <=> 2-Oxoglutarate + CO2 + NADPH + H+ (R00267, EC 1.1.1.42). Catalysed by isocitrate dehydrogenase: DGMP_01760.
(4) 2-Oxoglutarate + Enzyme N6-(lipoyl)lysine => [Dihydrolipoyllysine-residue succinyltransferase] S-succinyldihydrolipoyllysine. Reaction R00621 then R03316 or R01700.
(5) [Dihydrolipoyllysine-residue succinyltransferase] S-succinyldihydrolipoyllysine => Succinyl-CoA + Enzyme N6-(dihydrolipoyl)lysine. Reaction R02570.
(6) Enzyme N6-(dihydrolipoyl)lysine <=> Enzyme N6-(lipoyl)lysine. Enzyme N6-(dihydrolipoyl)lysine + NAD+ <=> Enzyme N6-(lipoyl)lysine + NADH + H+ (R07618, EC 1.8.1.4). Catalysed by dihydrolipoyl dehydrogenase: lpdA_1 (DGMP_02010), lpdA_2 (DGMP_30430).
  Alternative to steps 4-5: 2-Oxoglutarate <=> Succinyl-CoA. 2 Reduced ferredoxin + Succinyl-CoA + CO2 + 2 H+ <=> 2 Oxidized ferredoxin + 2-Oxoglutarate + CoA (R01197, EC 1.2.7.11, 1.2.7.3). Catalysed by 2-oxoglutarate/2-oxoacid ferredoxin oxidoreductase subunit alpha: DGMP_09630, DGMP_29040, DGMP_34380; 2-oxoglutarate/2-oxoacid ferredoxin oxidoreductase subunit beta: DGMP_09640, DGMP_29050, korB (DGMP_34400); 2-oxoglutarate ferredoxin oxidoreductase subunit delta: DGMP_34370; 2-oxoglutarate ferredoxin oxidoreductase subunit gamma: korC (DGMP_34410).
(7) Succinyl-CoA <=> Succinate. ATP + Succinate + CoA <=> ADP + Orthophosphate + Succinyl-CoA (R00405, EC 6.2.1.5). Catalysed by succinyl-CoA synthetase alpha subunit: sucD (DGMP_10740); succinyl-CoA synthetase beta subunit: sucC (DGMP_10730).
(8) Succinate <=> Fumarate. Quinone + Succinate <=> Hydroquinone + Fumarate (R02164, EC 1.3.5.1). Catalysed by succinate dehydrogenase flavoprotein subunit: sdhA (DGMP_14700); succinate dehydrogenase iron-sulfur subunit: DGMP_14690; succinate dehydrogenase cytochrome b subunit: frdC (DGMP_14710).
(9) Fumarate <=> (S)-Malate. (S)-Malate <=> Fumarate + H2O (R01082, EC 4.2.1.2). Catalysed by fumarate hydratase, class I: fumB (DGMP_30890); fumarate hydratase, class II: fumC (DGMP_07780).
(10) (S)-Malate <=> Oxaloacetate. (S)-Malate + NAD+ <=> Oxaloacetate + NADH + H+ (R00342, EC 1.1.1.37). Catalysed by malate dehydrogenase: mdh (DGMP_30630).

Valine/isoleucine biosynthesis, pyruvate => valine / 2-oxobutanoate => isoleucine (module M00019, complete in this genome):
(1) Pyruvate <=> (S)-2-Acetolactate. (S)-2-Acetolactate + CO2 <=> 2 Pyruvate (R00226, EC 2.2.1.6). Catalysed by acetolactate synthase I/II/III large subunit: ilvB (DGMP_11320), ilvB-1 (DGMP_32920); acetolactate synthase I/III small subunit: ilvN_1 (DGMP_11310), ilvN_2 (DGMP_32910).
(2) (S)-2-Acetolactate <=> 3-Hydroxy-3-methyl-2-oxobutanoic acid (R05071, EC 1.1.1.86). Catalysed by ketol-acid reductoisomerase: ilvC (DGMP_33420).
(3) 3-Hydroxy-3-methyl-2-oxobutanoic acid => (R)-2,3-Dihydroxy-3-methylbutanoate. (R)-2,3-Dihydroxy-3-methylbutanoate + NADP+ <=> 3-Hydroxy-3-methyl-2-oxobutanoic acid + NADPH + H+ (R04440, EC 1.1.1.86). Catalysed by ketol-acid reductoisomerase: ilvC.
  Alternative to steps 2-3: (S)-2-Acetolactate => (R)-2,3-Dihydroxy-3-methylbutanoate. (R)-2,3-Dihydroxy-3-methylbutanoate + NADP+ <=> (S)-2-Acetolactate + NADPH + H+ (R04439, EC 1.1.1.86). Catalysed by ketol-acid reductoisomerase: ilvC.
(4) (R)-2,3-Dihydroxy-3-methylbutanoate <=> 3-Methyl-2-oxobutanoic acid. (R)-2,3-Dihydroxy-3-methylbutanoate <=> 3-Methyl-2-oxobutanoic acid + H2O (R04441, EC 4.2.1.9). Catalysed by dihydroxy-acid dehydratase: ilvD (DGMP_29010).
(5) 3-Methyl-2-oxobutanoic acid <=> L-Valine. L-Valine + 2-Oxoglutarate <=> 3-Methyl-2-oxobutanoic acid + L-Glutamate (R01214, EC 2.6.1.42). Catalysed by branched-chain amino acid aminotransferase: ilvK (DGMP_30140).
(6) New starting compound: 2-Oxobutanoate <=> (S)-2-Aceto-2-hydroxybutanoate. Pyruvate + 2-Oxobutanoate <=> (S)-2-Aceto-2-hydroxybutanoate + CO2 (R08648, EC 2.2.1.6). Catalysed by acetolactate synthase I/II/III large subunit: ilvB, ilvB-1; acetolactate synthase I/III small subunit: ilvN_1, ilvN_2.
(7) (S)-2-Aceto-2-hydroxybutanoate <=> (R)-3-Hydroxy-3-methyl-2-oxopentanoate (R05069, EC 1.1.1.86). Catalysed by ketol-acid reductoisomerase: ilvC.
(8) (R)-3-Hydroxy-3-methyl-2-oxopentanoate => (R)-2,3-Dihydroxy-3-methylpentanoate. (R)-2,3-Dihydroxy-3-methylpentanoate + NADP+ <=> (R)-3-Hydroxy-3-methyl-2-oxopentanoate + NADPH + H+ (R05068, EC 1.1.1.86). Catalysed by ketol-acid reductoisomerase: ilvC.
(9) (R)-2,3-Dihydroxy-3-methylpentanoate <=> (S)-3-Methyl-2-oxopentanoic acid. (R)-2,3-Dihydroxy-3-methylpentanoate <=> (S)-3-Methyl-2-oxopentanoic acid + H2O (R05070, EC 4.2.1.9). Catalysed by dihydroxy-acid dehydratase: ilvD.
(10) (S)-3-Methyl-2-oxopentanoic acid <=> L-Isoleucine. L-Isoleucine + 2-Oxoglutarate <=> (S)-3-Methyl-2-oxopentanoic acid + L-Glutamate (R02199, EC 2.6.1.42). Catalysed by branched-chain amino acid aminotransferase: ilvK.

Glycolysis (Embden-Meyerhof pathway), glucose => pyruvate (module M00001, complete in this genome):
(1) alpha-D-Glucose <=> alpha-D-Glucose 6-phosphate. ATP + alpha-D-Glucose <=> ADP + alpha-D-Glucose 6-phosphate (R01786, EC 2.7.1.2). Catalysed by glucokinase: glk (DGMP_28880).
(2) alpha-D-Glucose 6-phosphate <=> D-Fructose 6-phosphate (R13199, EC 5.3.1.9). Catalysed by glucose-6-phosphate isomerase: pgi (DGMP_00390).
(3) D-Fructose 6-phosphate <=> D-Fructose 1,6-bisphosphate. ATP + D-Fructose 6-phosphate <=> ADP + D-Fructose 1,6-bisphosphate (R00756, EC 2.7.1.11). Catalysed by ATP-dependent phosphofructokinase / diphosphate-dependent phosphofructokinase: DGMP_03550, pfkA (DGMP_11810).
(4) D-Fructose 1,6-bisphosphate <=> Glycerone phosphate + D-Glyceraldehyde 3-phosphate (R01068, EC 4.1.2.13). Catalysed by fructose-bisphosphate aldolase, class II: DGMP_09230.
(5) Glycerone phosphate <=> D-Glyceraldehyde 3-phosphate. D-Glyceraldehyde 3-phosphate <=> Glycerone phosphate (R01015, EC 5.3.1.1). Catalysed by triosephosphate isomerase (TIM): DGMP_00310, tpi (DGMP_29700).
(6) D-Glyceraldehyde 3-phosphate <=> 3-Phospho-D-glyceroyl phosphate. D-Glyceraldehyde 3-phosphate + Orthophosphate + NAD+ <=> 3-Phospho-D-glyceroyl phosphate + NADH + H+ (R01061, EC 1.2.1.12). Catalysed by glyceraldehyde 3-phosphate dehydrogenase (phosphorylating): gapA (DGMP_00730), DGMP_29730.
(7) 3-Phospho-D-glyceroyl phosphate <=> 3-Phospho-D-glycerate. ATP + 3-Phospho-D-glycerate <=> ADP + 3-Phospho-D-glyceroyl phosphate (R01512, EC 2.7.2.3). Catalysed by phosphoglycerate kinase: pgk (DGMP_29710).
(8) 3-Phospho-D-glycerate <=> 2-Phospho-D-glycerate. 2-Phospho-D-glycerate <=> 3-Phospho-D-glycerate (R01518, EC 5.4.2.11, 5.4.2.12). Catalysed by 2,3-bisphosphoglycerate-independent phosphoglycerate mutase: gpmI (DGMP_09850); 2,3-bisphosphoglycerate-dependent phosphoglycerate mutase: DGMP_03310; 2,3-bisphosphoglycerate-independent phosphoglycerate mutase: DGMP_28290.
(9) 2-Phospho-D-glycerate <=> Phosphoenolpyruvate. 2-Phospho-D-glycerate <=> Phosphoenolpyruvate + H2O (R00658, EC 4.2.1.11). Catalysed by enolase 1/2/3: eno (DGMP_21620).
(10) Phosphoenolpyruvate <=> Pyruvate. ATP + Pyruvate <=> ADP + Phosphoenolpyruvate (R00200, EC 2.7.1.40). Catalysed by pyruvate kinase: pyk (DGMP_08930), DGMP_13630.

Pimeloyl-ACP biosynthesis, BioC-BioH pathway, malonyl-ACP => pimeloyl-ACP (module M00572, complete in this genome):
(1) Malonyl-[acyl-carrier protein] <=> Malonyl-[acp] methyl ester. S-Adenosyl-L-methionine + Malonyl-[acyl-carrier protein] <=> S-Adenosyl-L-homocysteine + Malonyl-[acp] methyl ester (R09543, EC 2.1.1.197). Catalysed by malonyl-CoA O-methyltransferase: bioC (DGMP_16400).
(2) Malonyl-[acp] methyl ester <=> 3-Ketoglutaryl-[acp] methyl ester. Malonyl-[acp] methyl ester + Malonyl-[acyl-carrier protein] <=> 3-Ketoglutaryl-[acp] methyl ester + CO2 + Acyl-carrier protein (R10115, EC 2.3.1.179). Catalysed by 3-oxoacyl-[acyl-carrier-protein] synthase II: fabF-2, fabF_1, DGMP_23260, fabF_2, DGMP_23780.
(3) 3-Ketoglutaryl-[acp] methyl ester <=> 3-Hydroxyglutaryl-[acp] methyl ester. 3-Ketoglutaryl-[acp] methyl ester + NADPH + H+ <=> 3-Hydroxyglutaryl-[acp] methyl ester + NADP+ (R10116, EC 1.1.1.100). Catalysed by 3-oxoacyl-[acyl-carrier protein] reductase: DGMP_11110, fabG_1, DGMP_16030, DGMP_23570, fabG_2.
(4) 3-Hydroxyglutaryl-[acp] methyl ester <=> Enoylglutaryl-[acp] methyl ester. 3-Hydroxyglutaryl-[acp] methyl ester <=> Enoylglutaryl-[acp] methyl ester + H2O (R10117, EC 4.2.1.59). Catalysed by 3-hydroxyacyl-[acyl-carrier-protein] dehydratase: fabZ, DGMP_14200, DGMP_23280, DGMP_23620.
(5) Enoylglutaryl-[acp] methyl ester <=> Glutaryl-[acp] methyl ester. Enoylglutaryl-[acp] methyl ester + NADPH + H+ <=> Glutaryl-[acp] methyl ester + NADP+ (R10118, EC 1.3.1.10). Catalysed by enoyl-[acyl-carrier protein] reductase I: fabI.
(6) Glutaryl-[acp] methyl ester <=> 3-Ketopimeloyl-[acp] methyl ester. Glutaryl-[acp] methyl ester + Malonyl-[acyl-carrier protein] <=> 3-Ketopimeloyl-[acp] methyl ester + CO2 + Acyl-carrier protein (R10119, EC 2.3.1.179). Catalysed by 3-oxoacyl-[acyl-carrier-protein] synthase II: fabF-2, fabF_1, DGMP_23260, fabF_2, DGMP_23780.
(7) 3-Ketopimeloyl-[acp] methyl ester <=> 3-Hydroxypimeloyl-[acp] methyl ester. 3-Ketopimeloyl-[acp] methyl ester + NADPH + H+ <=> 3-Hydroxypimeloyl-[acp] methyl ester + NADP+ (R10120, EC 1.1.1.100). Catalysed by 3-oxoacyl-[acyl-carrier protein] reductase: DGMP_11110, fabG_1, DGMP_16030, DGMP_23570, fabG_2.
(8) 3-Hydroxypimeloyl-[acp] methyl ester <=> Enoylpimeloyl-[acp] methyl ester. 3-Hydroxypimeloyl-[acp] methyl ester <=> Enoylpimeloyl-[acp] methyl ester + H2O (R10121, EC 4.2.1.59). Catalysed by 3-hydroxyacyl-[acyl-carrier-protein] dehydratase: fabZ, DGMP_14200, DGMP_23280, DGMP_23620.
(9) Enoylpimeloyl-[acp] methyl ester <=> Pimeloyl-[acyl-carrier protein] methyl ester. Enoylpimeloyl-[acp] methyl ester + NADPH + H+ <=> Pimeloyl-[acyl-carrier protein] methyl ester + NADP+ (R10122, EC 1.3.1.10). Catalysed by enoyl-[acyl-carrier protein] reductase I: fabI.
(10) Pimeloyl-[acyl-carrier protein] methyl ester <=> Pimeloyl-[acyl-carrier protein]. Pimeloyl-[acyl-carrier protein] methyl ester + H2O <=> Pimeloyl-[acyl-carrier protein] + Methanol (R09725, EC 3.1.1.85). Catalysed by pimeloyl-[acyl-carrier protein] methyl ester esterase: DGMP_16410.

Gluconeogenesis, oxaloacetate => fructose-6P (module M00003, complete in this genome):
(1) Oxaloacetate <=> Phosphoenolpyruvate. GTP + Oxaloacetate <=> GDP + Phosphoenolpyruvate + CO2 (R00431, EC 4.1.1.32). Catalysed by phosphoenolpyruvate carboxykinase (GTP): DGMP_03800. Alternatively: ITP + Oxaloacetate <=> IDP + Phosphoenolpyruvate + CO2 (R00726, EC 4.1.1.32). Catalysed by phosphoenolpyruvate carboxykinase (GTP): DGMP_03800.
(2) Phosphoenolpyruvate <=> 2-Phospho-D-glycerate. Reaction R00658 (eno), as in step 9 of module M00001.
(3) 2-Phospho-D-glycerate <=> 3-Phospho-D-glycerate. Reaction R01518 (gpmI, DGMP_03310, DGMP_28290), as in step 8 of module M00001.
(4) 3-Phospho-D-glycerate <=> 3-Phospho-D-glyceroyl phosphate. Reaction R01512 (pgk), as in step 7 of module M00001.
(5) 3-Phospho-D-glyceroyl phosphate <=> D-Glyceraldehyde 3-phosphate. Reaction R01061 (gapA, DGMP_29730), as in step 6 of module M00001.
(6) D-Glyceraldehyde 3-phosphate <=> Glycerone phosphate. Reaction R01015 (DGMP_00310, tpi), as in step 5 of module M00001.
(7) Glycerone phosphate + D-Glyceraldehyde 3-phosphate <=> D-Fructose 1,6-bisphosphate. Reaction R01068 (DGMP_09230), as in step 4 of module M00001.
(8) D-Fructose 1,6-bisphosphate <=> D-Fructose 6-phosphate. D-Fructose 1,6-bisphosphate + H2O <=> D-Fructose 6-phosphate + Orthophosphate (R00762, EC 3.1.3.11). Catalysed by fructose-1,6-bisphosphatase III: fbp (DGMP_09440).

Lysine biosynthesis, DAP aminotransferase pathway, aspartate => lysine (module M00527, complete in this genome):
(1) L-Aspartate <=> 4-Phospho-L-aspartate. ATP + L-Aspartate <=> ADP + 4-Phospho-L-aspartate (R00480, EC 2.7.2.4). Catalysed by aspartate kinase: DGMP_33250.
(2) 4-Phospho-L-aspartate <=> L-Aspartate 4-semialdehyde. L-Aspartate 4-semialdehyde + Orthophosphate + NADP+ <=> 4-Phospho-L-aspartate + NADPH + H+ (R02291, EC 1.2.1.11). Catalysed by aspartate-semialdehyde dehydrogenase: asd (DGMP_17480).
(3) L-Aspartate 4-semialdehyde <=> (2S,4S)-4-Hydroxy-2,3,4,5-tetrahydrodipicolinate. L-Aspartate 4-semialdehyde + Pyruvate <=> (2S,4S)-4-Hydroxy-2,3,4,5-tetrahydrodipicolinate + H2O (R10147, EC 4.3.3.7). Catalysed by 4-hydroxy-tetrahydrodipicolinate synthase: dapA (DGMP_35780).
(4) (2S,4S)-4-Hydroxy-2,3,4,5-tetrahydrodipicolinate <=> 2,3,4,5-Tetrahydrodipicolinate. 2,3,4,5-Tetrahydrodipicolinate + NAD+ + H2O <=> (2S,4S)-4-Hydroxy-2,3,4,5-tetrahydrodipicolinate + NADH + H+ (R04198, EC 1.17.1.8). Catalysed by 4-hydroxy-tetrahydrodipicolinate reductase: dapB1 (DGMP_35790). Alternatively: 2,3,4,5-Tetrahydrodipicolinate + NADP+ + H2O <=> (2S,4S)-4-Hydroxy-2,3,4,5-tetrahydrodipicolinate + NADPH + H+ (R04199, EC 1.17.1.8). Catalysed by 4-hydroxy-tetrahydrodipicolinate reductase: dapB1.
(5) 2,3,4,5-Tetrahydrodipicolinate <=> LL-2,6-Diaminoheptanedioate. LL-2,6-Diaminoheptanedioate + 2-Oxoglutarate <=> 2,3,4,5-Tetrahydrodipicolinate + L-Glutamate + H2O (R07613, EC 2.6.1.83). Catalysed by LL-diaminopimelate aminotransferase: DGMP_14630.
(6) LL-2,6-Diaminoheptanedioate <=> meso-2,6-Diaminoheptanedioate (R02735, EC 5.1.1.7). Catalysed by diaminopimelate epimerase: dapF (DGMP_35770).
(7) meso-2,6-Diaminoheptanedioate <=> L-Lysine. meso-2,6-Diaminoheptanedioate <=> L-Lysine + CO2 (R00451, EC 4.1.1.20). Catalysed by diaminopimelate decarboxylase: lysA (DGMP_07710).

Reductive acetyl-CoA pathway (Wood-Ljungdahl pathway) (module M00377, complete in this genome):
(1) CO2 <=> CO. CO + H2O + 2 Oxidized ferredoxin <=> CO2 + 2 Reduced ferredoxin + 2 H+ (R07157, EC 1.2.7.4). Catalysed by anaerobic carbon-monoxide dehydrogenase catalytic subunit: cooS_1 (DGMP_17830), cooS_2 (DGMP_17900).
(2) From the substrate of step 1: CO2 <=> Formate. Formate + NADP+ <=> CO2 + NADPH + H+ (R00134, EC 1.17.1.10). Catalysed by formate dehydrogenase (NADP+) alpha subunit: DGMP_17720.
(3) Formate + Tetrahydrofolate <=> 10-Formyltetrahydrofolate. Tetrahydrofolate + Formate + ATP <=> ADP + Orthophosphate + 10-Formyltetrahydrofolate (R00943, EC 6.3.4.3). Catalysed by formate--tetrahydrofolate ligase: fhs (DGMP_17540).
(4) 10-Formyltetrahydrofolate <=> 5,10-Methenyltetrahydrofolate. 5,10-Methenyltetrahydrofolate + H2O <=> 10-Formyltetrahydrofolate + H+ (R01655, EC 3.5.4.9). Catalysed by methylenetetrahydrofolate dehydrogenase (NADP+) / methenyltetrahydrofolate cyclohydrolase: DGMP_17550.
(5) 5,10-Methenyltetrahydrofolate <=> 5,10-Methylenetetrahydrofolate. 5,10-Methylenetetrahydrofolate + NADP+ <=> 5,10-Methenyltetrahydrofolate + NADPH (R01220, EC 1.5.1.5). Catalysed by methylenetetrahydrofolate dehydrogenase (NADP+) / methenyltetrahydrofolate cyclohydrolase: DGMP_17550.
(6) 5,10-Methylenetetrahydrofolate <=> 5-Methyltetrahydrofolate. 5-Methyltetrahydrofolate + NAD+ <=> 5,10-Methylenetetrahydrofolate + NADH + H+ (R07168, EC 1.5.1.54). Catalysed by methylenetetrahydrofolate reductase (NADH): DGMP_09090, DGMP_17600, DGMP_27370, DGMP_38750.
(7) CO + 5-Methyltetrahydrofolate => Tetrahydrofolate + Acetyl-CoA. 5-Methyltetrahydrofolate + Co(I) corrinoid protein + H+ <=> Methyl-Co(III) corrinoid protein + Tetrahydrofolate (R02289, EC 2.1.1.258). Catalysed by 5-methyltetrahydrofolate corrinoid/iron sulfur protein methyltransferase: DGMP_17860. Then: Acetyl-CoA + Co(I) corrinoid protein + H+ <=> CO + Methyl-Co(III) corrinoid protein + CoA (R08433, EC 2.3.1.169). Catalysed by acetyl-CoA synthase: DGMP_17890. Alternatively: Tetrahydrofolate + Acetyl-CoA <=> 5-Methyltetrahydrofolate + CoA + CO (R10243, EC 2.1.1.258, 2.3.1.169). Catalysed by acetyl-CoA decarbonylase/synthase, CODH/ACS complex subunit delta: DGMP_17910; acetyl-CoA decarbonylase/synthase, CODH/ACS complex subunit gamma: DGMP_17870; acetyl-CoA synthase: DGMP_17890; 5-methyltetrahydrofolate corrinoid/iron sulfur protein methyltransferase: DGMP_17860.

Shikimate pathway, phosphoenolpyruvate + erythrose-4P => chorismate (module M00022, complete in this genome):
(1) Phosphoenolpyruvate + D-Erythrose 4-phosphate <=> 2-Dehydro-3-deoxy-D-arabino-heptonate 7-phosphate. Phosphoenolpyruvate + D-Erythrose 4-phosphate + H2O <=> 2-Dehydro-3-deoxy-D-arabino-heptonate 7-phosphate + Orthophosphate (R01826, EC 2.5.1.54). Catalysed by 3-deoxy-7-phosphoheptulonate synthase: DGMP_34500.
(2) 2-Dehydro-3-deoxy-D-arabino-heptonate 7-phosphate <=> 3-Dehydroquinate. 2-Dehydro-3-deoxy-D-arabino-heptonate 7-phosphate <=> 3-Dehydroquinate + Orthophosphate (R03083, EC 4.2.3.4). Catalysed by 3-dehydroquinate synthase: aroB (DGMP_16860).
(3) 3-Dehydroquinate <=> 3-Dehydroshikimate. 3-Dehydroquinate <=> 3-Dehydroshikimate + H2O (R03084, EC 4.2.1.10). Catalysed by 3-dehydroquinate dehydratase I: aroD (DGMP_38060).
(4) 3-Dehydroshikimate <=> Shikimate. Shikimate + NADP+ <=> 3-Dehydroshikimate + NADPH + H+ (R02413, EC 1.1.1.25). Catalysed by shikimate dehydrogenase: aroE (DGMP_01960).
(5) Shikimate <=> Shikimate 3-phosphate. ATP + Shikimate <=> ADP + Shikimate 3-phosphate (R02412, EC 2.7.1.71). Catalysed by shikimate kinase: aroK (DGMP_38040).
(6) Shikimate 3-phosphate <=> 5-O-(1-Carboxyvinyl)-3-phosphoshikimate. Phosphoenolpyruvate + Shikimate 3-phosphate <=> Orthophosphate + 5-O-(1-Carboxyvinyl)-3-phosphoshikimate (R03460, EC 2.5.1.19). Catalysed by 3-phosphoshikimate 1-carboxyvinyltransferase: DGMP_24960.
(7) 5-O-(1-Carboxyvinyl)-3-phosphoshikimate <=> Chorismate. 5-O-(1-Carboxyvinyl)-3-phosphoshikimate <=> Chorismate + Orthophosphate (R01714, EC 4.2.3.5). Catalysed by chorismate synthase: aroC (DGMP_27620).

UDP-MurNAc biosynthesis, Fru-6P => UDP-MurNAc (module M00995, complete in this genome):
(1) D-Fructose 6-phosphate <=> D-Glucosamine 6-phosphate. L-Glutamine + D-Fructose 6-phosphate <=> L-Glutamate + D-Glucosamine 6-phosphate (R00768, EC 2.6.1.16). Catalysed by glutamine---fructose-6-phosphate transaminase (isomerizing): glmS (DGMP_12070).
(2) D-Glucosamine 6-phosphate <=> alpha-D-Glucosamine 1-phosphate. alpha-D-Glucosamine 1-phosphate <=> D-Glucosamine 6-phosphate (R02060, EC 5.4.2.10). Catalysed by phosphoglucosamine mutase: glmM (DGMP_17110).
(3) alpha-D-Glucosamine 1-phosphate <=> N-Acetyl-alpha-D-glucosamine 1-phosphate. Acetyl-CoA + alpha-D-Glucosamine 1-phosphate <=> CoA + N-Acetyl-alpha-D-glucosamine 1-phosphate (R05332, EC 2.3.1.157). Catalysed by bifunctional UDP-N-acetylglucosamine pyrophosphorylase / glucosamine-1-phosphate N-acetyltransferase: DGMP_03490; glucosamine-1-phosphate N-acetyltransferase: DGMP_11970.
(4) N-Acetyl-alpha-D-glucosamine 1-phosphate <=> UDP-N-acetyl-alpha-D-glucosamine. UTP + N-Acetyl-alpha-D-glucosamine 1-phosphate <=> Diphosphate + UDP-N-acetyl-alpha-D-glucosamine (R00416, EC 2.7.7.23). Catalysed by bifunctional UDP-N-acetylglucosamine pyrophosphorylase / glucosamine-1-phosphate N-acetyltransferase: DGMP_03490.
(5) UDP-N-acetyl-alpha-D-glucosamine <=> UDP-N-acetyl-3-(1-carboxyvinyl)-D-glucosamine. Phosphoenolpyruvate + UDP-N-acetyl-alpha-D-glucosamine <=> UDP-N-acetyl-3-(1-carboxyvinyl)-D-glucosamine + Orthophosphate (R00660, EC 2.5.1.7). Catalysed by UDP-N-acetylglucosamine 1-carboxyvinyltransferase: murA (DGMP_08920).
(6) UDP-N-acetyl-3-(1-carboxyvinyl)-D-glucosamine <=> UDP-N-acetylmuramate. UDP-N-acetylmuramate + NAD+ <=> UDP-N-acetyl-3-(1-carboxyvinyl)-D-glucosamine + NADH + H+ (R03191, EC 1.3.1.98). Catalysed by UDP-N-acetylmuramate dehydrogenase: DGMP_07070. Alternatively: UDP-N-acetylmuramate + NADP+ <=> UDP-N-acetyl-3-(1-carboxyvinyl)-D-glucosamine + NADPH + H+ (R03192, EC 1.3.1.98). Catalysed by UDP-N-acetylmuramate dehydrogenase: DGMP_07070.

Tryptophan biosynthesis, chorismate => tryptophan (module M00023, complete in this genome):
(1) Chorismate <=> Anthranilate. Chorismate + Ammonia <=> Anthranilate + Pyruvate + H2O (R00985, EC 4.1.3.27). Catalysed by anthranilate synthase component I: trpE (DGMP_09970); anthranilate synthase component II: trpG (DGMP_09980). Alternatively: Chorismate + L-Glutamine <=> Anthranilate + Pyruvate + L-Glutamate (R00986, EC 4.1.3.27). Catalysed by anthranilate synthase component I: trpE; anthranilate synthase component II: trpG.
(2) Anthranilate <=> N-(5-Phospho-D-ribosyl)anthranilate. N-(5-Phospho-D-ribosyl)anthranilate + Diphosphate <=> Anthranilate + 5-Phospho-alpha-D-ribose 1-diphosphate (R01073, EC 2.4.2.18). Catalysed by anthranilate phosphoribosyltransferase: trpD (DGMP_09990), DGMP_32310.
(3) N-(5-Phospho-D-ribosyl)anthranilate <=> 1-(2-Carboxyphenylamino)-1-deoxy-D-ribulose 5-phosphate (R03509, EC 5.3.1.24). Catalysed by phosphoribosylanthranilate isomerase: trpF (DGMP_10210).
(4) 1-(2-Carboxyphenylamino)-1-deoxy-D-ribulose 5-phosphate <=> Indoleglycerol phosphate. 1-(2-Carboxyphenylamino)-1-deoxy-D-ribulose 5-phosphate <=> Indoleglycerol phosphate + CO2 + H2O (R03508, EC 4.1.1.48). Catalysed by indole-3-glycerol phosphate synthase: trpC (DGMP_10200).
(5) Indoleglycerol phosphate <=> L-Tryptophan. L-Serine + Indoleglycerol phosphate <=> L-Tryptophan + D-Glyceraldehyde 3-phosphate + H2O (R02722, EC 4.2.1.20). Catalysed by tryptophan synthase alpha chain: DGMP_11630; tryptophan synthase beta chain: trpB1 (DGMP_11640); tryptophan synthase beta chain: trpB2 (DGMP_22460).

Und-P-alpha-L-Ara4N biosynthesis, UDP-Glc => UDP-L-Ara4FN => Und-P-alpha-L-Ara4N (module M00761, complete in this genome):
(1) UDP-glucose <=> UDP-glucuronate. UDP-glucose + H2O + 2 NAD+ <=> UDP-glucuronate + 2 NADH + 2 H+ (R00286, EC 1.1.1.22). Catalysed by UDPglucose 6-dehydrogenase: DGMP_07640.
(2) UDP-glucuronate <=> UDP-L-Ara4O. UDP-glucuronate + NAD+ <=> UDP-L-Ara4O + CO2 + NADH + H+ (R07658, EC 1.1.1.305). Catalysed by UDP-4-amino-4-deoxy-L-arabinose formyltransferase / UDP-glucuronic acid dehydrogenase (UDP-4-keto-hexauronic acid decarboxylating): arnA (DGMP_23970).
(3) UDP-L-Ara4O <=> UDP-L-Ara4N. UDP-L-Ara4O + L-Glutamate <=> UDP-L-Ara4N + 2-Oxoglutarate (R07659, EC 2.6.1.87). Catalysed by UDP-4-amino-4-deoxy-L-arabinose-oxoglutarate aminotransferase: arnB (DGMP_23950).
(4) UDP-L-Ara4N <=> UDP-L-Ara4FN. 10-Formyltetrahydrofolate + UDP-L-Ara4N <=> Tetrahydrofolate + UDP-L-Ara4FN (R07660, EC 2.1.2.13). Catalysed by UDP-4-amino-4-deoxy-L-arabinose formyltransferase / UDP-glucuronic acid dehydrogenase (UDP-4-keto-hexauronic acid decarboxylating): arnA.
